One subsystem of Path2Models BMID000000140259, a genome-scale metabolic model of Bacillus amyloliquefaciens LL3: 24 reactions and 25 genes.
The model assigns no subsystems; reactions are grouped by the KEGG pathway of their KEGG reaction, so a group may be only a fragment of its pathway. Arrows are two-way because the pipeline did not curate directions.

reaction | equation | compartment | EC | gene rule | PMID
10-Formyltetrahydrofolate:L-methionyl-tRNA N-formyltransferase | (6S)-5,6,7,8-tetrahydrofolate + N-formylmethionyl-tRNA(fMet) <-> 10-formyltetrahydrofolate(2-) + Met-tRNA(Met) | intracellular | 2.1.2.9 | LL3_01733 | -
L-Methionine:tRNAMet ligase (AMP-forming) | H(+) + diphosphate(3-) + AMP + Met-tRNA(Met) <-> ATP + L-methionine zwitterion + tRNA(Met) | intracellular | 6.1.1.10 | LL3_00040 | -
L-Cysteine:tRNA(Cys) ligase (AMP-forming) | H(+) + ATP + L-cysteine zwitterion + tRNA(Cys) <-> diphosphate(3-) + AMP + L-cysteinyl-tRNA(Cys) | intracellular | 6.1.1.16 | LL3_00097 | -
L-Isoleucine:tRNA(Ile) ligase (AMP-forming) | H(+) + diphosphate(3-) + AMP + L-isoleucyl-tRNA(Ile) <-> L-isoleucine zwitterion + ATP + tRNA(Ile) | intracellular | 6.1.1.5 | LL3_01700 | -
L-Asparagine:tRNA(Asn) ligase (AMP-forming) | H(+) + diphosphate(3-) + AMP + Asn-tRNA(Asn) <-> L-asparagine zwitterion + ATP + tRNA(Asn) | intracellular | 6.1.1.22 | LL3_02417 | -
L-Histidine:tRNA(His) ligase (AMP-forming) | H(+) + diphosphate(3-) + AMP + L-histidyl-tRNA(His) <-> L-histidine zwitterion + ATP + tRNA(His) | intracellular | 6.1.1.21 | LL3_02845 | -
L-Phenylalanine:tRNA(Ala) ligase (AMP-forming) | H(+) + diphosphate(3-) + AMP + L-phenylalanyl-tRNA(Phe) <-> ATP + tRNA(Phe) + L-phenylalanine | intracellular | 6.1.1.20 | LL3_02952 or LL3_02953 | -
L-Arginine:tRNA(Arg) ligase (AMP-forming) | 2 H(+) + diphosphate(3-) + AMP + Arg-tRNA(Arg) <-> ATP + L-argininium(1+) + tRNA(Arg) | intracellular | 6.1.1.19 | LL3_03879 | -
glycine:tRNA(Gly) ligase (AMP-forming) | H(+) + diphosphate(3-) + AMP + glycyl-tRNA(Gly) <-> glycine + ATP + tRNA(Gly) | intracellular | 6.1.1.14 | LL3_02720 or LL3_02721 | -
L-Aspartate:tRNA(Asp) ligase (AMP-forming) | ATP + L-aspartate(1-) + tRNA(Asp) <-> diphosphate(3-) + AMP + L-aspartyl-tRNA(Asn) | intracellular | 6.1.1.12, 6.1.1.23 | LL3_02844 | -
Asp-tRNA(Asn):L-glutamine amido-ligase (ADP-forming) | H2O + ATP + L-glutamine zwitterion + L-aspartyl-tRNA(Asn) <-> 2 H(+) + ADP + L-glutamate + Asn-tRNA(Asn) + phosphate | intracellular | 6.3.5.6 | LL3_00711 or LL3_00712 or LL3_00713 | -
Glu-tRNA(Gln):L-glutamine amido-ligase(ADP-forming) | H2O + ATP + L-glutamine zwitterion + L-glutamyl-tRNA(Glu) <-> 2 H(+) + ADP + L-glutamate + Gln-tRNA(Gln) + phosphate | intracellular | 6.3.5.7 | LL3_00711 or LL3_00712 or LL3_00713 | -
L-Glutamate:tRNA(Gln) ligase (AMP-forming) | H(+) + ATP + tRNA(Gln) + L-glutamate <-> diphosphate(3-) + AMP + L-glutamyl-tRNA(Glu) | intracellular | 6.1.1.24 | LL3_00094 | -
L-glutamate:tRNA(Glu) ligase (AMP-forming) | ATP + L-glutamate + tRNA(Glu) <-> diphosphate(3-) + AMP + L-glutamyl-tRNA(Glu) | intracellular | 6.1.1.17, 6.1.1.24 | LL3_00094 | -
L-Serine:tRNA(Ser) ligase (AMP-forming) | H(+) + diphosphate(3-) + AMP + L-seryl-tRNA(Ser) <-> ATP + L-serine + tRNA(Ser) | intracellular | 6.1.1.11 | LL3_00013 | -
L-serine:tRNASec ligase (AMP-forming) | H(+) + ATP + L-serine + tRNA(Sec) <-> diphosphate(3-) + AMP + L-seryl-tRNA(Sec) | intracellular | 6.1.1.11 | LL3_00013 | -
L-Valine:tRNAVal ligase (AMP-forming) | H(+) + diphosphate(3-) + AMP + L-valyl-tRNA(Val) <-> L-valine zwitterion + ATP + tRNA(Val) | intracellular | 6.1.1.9 | LL3_02894 | -
L-Alanine:tRNA(Ala) ligase (AMP-forming) | H(+) + diphosphate(3-) + AMP + Ala-tRNA(Ala) <-> ATP + L-alanine zwitterion + tRNA(Ala) | intracellular | 6.1.1.7 | LL3_02827 | -
L-Lysine:tRNALys ligase (AMP-forming) | H(+) + ATP + L-lysinium(1+) + MNXM95609 <-> diphosphate(3-) + AMP + L-lysyl-tRNA(Lys) | intracellular | 6.1.1.6 | LL3_00084 | -
L-Leucine:tRNA(Leu) ligase (AMP-forming) | H(+) + diphosphate(3-) + AMP + Leu-tRNA(Leu) <-> L-leucine zwitterion + ATP + tRNA(Leu) | intracellular | 6.1.1.4 | LL3_03107 | -
L-Threonine:tRNA(Thr) ligase (AMP-forming) | H(+) + diphosphate(3-) + AMP + L-threonyl-tRNA(Thr) <-> L-threonine zwitterion + ATP + tRNA(Thr) | intracellular | 6.1.1.3 | LL3_02982 | -
L-Tryptophan -tRNA(Trp) ligase (AMP-forming) | H(+) + diphosphate(3-) + AMP + L-tryptophyl-tRNA(Trp) <-> ATP + tRNA(Trp) + L-tryptophan zwitterion | intracellular | 6.1.1.2 | LL3_01221 | -
L-Tyrosine:tRNA(Tyr) ligase (AMP-forming) | H(+) + diphosphate(3-) + AMP + L-tyrosyl-tRNA(Tyr) <-> ATP + L-tyrosine zwitterion + tRNA(Tyr) | intracellular | 6.1.1.1 | LL3_03057 | -
L-proline:tRNA(Pro) ligase (AMP-forming) | H(+) + diphosphate(3-) + AMP + L-prolyl-tRNA(Pro) <-> L-proline + ATP + tRNA(Pro) | intracellular | 6.1.1.15 | LL3_01817 | -

Subsystem: Aminoacyl-tRNA biosynthesis